One subsystem of cmtKEGGModel (sysbiomics/Cordyceps_militaris-GEM), a genome-scale metabolic model of an organism or community that the file does not name: 13 reactions and 11 genes.

1. 5-methyltetrahydrofolate:NADP+ oxidoreductase, EC 1.5.1.20
   NADP+ + 5-Methyltetrahydrofolate <-> NADPH + H+ + 5,10-Methylenetetrahydrofolate  (system)
   Genes: (CCM_04157) or (CCM_05621)

2. 5,10-methylenetetrahydrofolate:NAD+ oxidoreductase, EC 1.5.1.15
   NAD+ + 5,10-Methylenetetrahydrofolate <-> NADH + 5,10-Methenyltetrahydrofolate  (system)
   Genes: CCM_02303

3. S-Aminomethyldihydrolipoylprotein:(6S)-tetrahydrofolate aminomethyltransferase (ammonia-forming), EC 2.1.2.10
   H2O + 5,10-Methenyltetrahydrofolate -> Folinic acid  (system)
   Genes: CCM_06828

4. 5-Formyltetrahydrofolate cyclo-ligase (ADP-forming), EC 6.3.3.2
   ATP + H+ + Folinic acid <-> ADP + Orthophosphate + 5,10-Methenyltetrahydrofolate  (system)
   Genes: CCM_06760

5. rxn03005, EC 2.1.2.2
   H2O + 5,10-Methenyltetrahydrofolate + 5'-Phosphoribosylglycinamide <-> Tetrahydrofolate + 5'-Phosphoribosyl-N-formylglycinamide  (system)
   Genes: (CCM_05854) or (CCM_07381) or (CCM_09067)

6. 5,6,7,8-tetrahydrofolate:NAD+ oxidoreductase, EC 1.5.1.3
   NAD+ + Tetrahydrofolate <-> NADH + H+ + Dihydrofolate  (system)
   Genes: (CCM_01813) or (CCM_02881)

7. 5,6,7,8-tetrahydrofolate:NADP+ oxidoreductase, EC 1.5.1.3
   NADP+ + Tetrahydrofolate <-> NADPH + H+ + Dihydrofolate  (system)
   Genes: (CCM_01813) or (CCM_02881)

8. dihydrofolate:NAD+ oxidoreductase, EC 1.5.1.3
   NAD+ + Dihydrofolate <-> NADH + H+ + Folate  (system)
   Genes: (CCM_01813) or (CCM_02881)

9. 5,6,7,8-tetrahydrofolate:NAD+ oxidoreductase, EC 1.5.1.3
   2 NAD+ + Tetrahydrofolate <-> 2 NADH + 2 H+ + Folate  (system)
   Genes: (CCM_01813) or (CCM_02881)

10. 5,6,7,8-tetrahydrofolate:NADP+ oxidoreductase, EC 1.5.1.3
   2 NADP+ + Tetrahydrofolate <-> 2 NADPH + 2 H+ + Folate  (system)
   Genes: (CCM_01813) or (CCM_02881)

11. dihydrofolate:NADP+ oxidoreductase, EC 1.5.1.3
   NADP+ + Dihydrofolate <-> NADPH + H+ + Folate  (system)
   Genes: (CCM_01813) or (CCM_02881)

12. 5-methyltetrahydrofolate:NAD+ oxidoreductase, EC 1.5.1.20
   NAD+ + 5-Methyltetrahydrofolate <-> NADH + H+ + 5,10-Methylenetetrahydrofolate  (system)
   Genes: (CCM_04157) or (CCM_05621)

13. 10-formyltetrahydrofolate:NADP+ oxidoreductase, EC 1.5.1.6
   H2O + NADP+ + 10-Formyltetrahydrofolate -> NADPH + CO2 + H+ + Tetrahydrofolate  (system)
   Genes: CCM_08195

Genes: CCM_01813, CCM_02881, CCM_02303, CCM_04157, CCM_05621, CCM_06828, CCM_06760, CCM_05854, CCM_07381, CCM_09067, CCM_08195

Subsystem: One carbon pool by folate